iFF708 (Sophlechim/Modelagem-in-silico-de-plataformas-microbianas-em-escala-gen-mica): Pyridoxine (vitamin B6) metabolism
Organism: Saccharomyces cerevisiae S288C
11 reactions and 3 genes.

- pyridoxine_C8H11NO3 + oxygen ⇌ hydrogen peroxide_H2O2 + pyridoxal_C8H9NO3 in the cytosol. Pyridoxamine 5'-phosphate oxidase (EC 1.4.3.5), encoded by PDX3 [YBR035C].
- pyridoxal_C8H9NO3 + NH3_H3N + oxygen ⇌ hydrogen peroxide_H2O2 + pyridoxamine_C8H12N2O2 in the cytosol. Pyridoxamine 5'-phosphate oxidase (EC 1.4.3.5), encoded by PDX3 [YBR035C].
- pyridoxine 5'-phosphate_C8H12NO6P + oxygen ⇌ hydrogen peroxide_H2O2 + pyridoxal 5'-phosphate_C8H10NO6P in the cytosol. Pyridoxamine 5'-phosphate oxidase (EC 1.4.3.5), encoded by PDX3 [YBR035C].
- pyridoxamine_C8H12N2O2 + ATP_C10H16N5O13P3 → pyridoxamine 5'-phosphate_C8H13N2O5P + ADP_C10H15N5O10P2 in the cytosol. Pyridoxine kinase (EC 2.7.1.35), no gene assigned.
- pyridoxamine 5'-phosphate_C8H13N2O5P → phosphate_H3O4P + pyridoxamine_C8H12N2O2 in the cytosol. Hypothetical enzyme (EC 3.1.3.-), no gene assigned.
- pyridoxamine 5'-phosphate_C8H13N2O5P + oxygen → hydrogen peroxide_H2O2 + pyridoxal 5'-phosphate_C8H10NO6P + NH3_H3N in the cytosol. Pyridoxamine 5'-phosphate oxidase (EC 1.4.3.5), encoded by PDX3 [YBR035C].
- pyridoxamine 5'-phosphate_C8H13N2O5P + oxygen → hydrogen peroxide_H2O2 + pyridoxal 5'-phosphate_C8H10NO6P + NH3_H3N in the cytosol. Pyridoxamine 5'-phosphate oxidase (EC 1.4.3.5), encoded by PDX3 [YBR035C].
- pyridoxal_C8H9NO3 + ATP_C10H16N5O13P3 → pyridoxal 5'-phosphate_C8H10NO6P + ADP_C10H15N5O10P2 in the cytosol. Pyridoxine kinase (EC 2.7.1.35), no gene assigned.
- pyridoxine_C8H11NO3 + ATP_C10H16N5O13P3 → pyridoxine 5'-phosphate_C8H12NO6P + ADP_C10H15N5O10P2 in the cytosol. Pyridoxine kinase (EC 2.7.1.35), no gene assigned.
- L-glutamate_C5H9NO4 + 2-oxo-3-hydroxy-4-phosphobutanoate_C4H7O8P ⇌ 2-oxoglutarate_C5H6O5 + O-phospho-4-hydroxy-L-threonine_C4H10NO7P in the cytosol. Phosphoserine aminotransferase (EC 2.6.1.52), encoded by SER1 [YOR184W].
- O-phospho-4-hydroxy-L-threonine_C4H10NO7P → 4-hydroxy-L-threonine_C4H9NO4 + phosphate_H3O4P in the cytosol. Threonine synthase (EC 4.2.3.1), encoded by THR4 [YCR053W].